Tyrosine metabolism in Streptococcus salivarius 57 I
Subsystem of AGORA2 Streptococcus salivarius 57 I, a genome-scale metabolic model of Streptococcus salivarius 57 I, version 2.01. It holds 3 reactions and 6 genes.

1. prephenate dehydrogenase, EC 1.3.1.12
   NAD+ + Prephenate -> 3-(4-hydroxyphenyl)pyruvate + CO2 + NADH  (cytosol)
   Genes: 1046629.4.1336_15.peg

2. Tyrosine Transaminase, EC 2.6.1.1, 2.6.1.5, 2.6.1.57, 2.6.1.9
   2-Oxoglutarate + L-tyrosine <-> 3-(4-hydroxyphenyl)pyruvate + L-glutamate  (cytosol)
   Genes: 1046629.4.1162_20.peg or 1046629.4.1900_18.peg or 1046629.4.518_21.peg or 1046629.4.834_21.peg

3. PrephenateNADP+ oxidoreductase(decarboxylating), EC 1.3.1.13
   NADP+ + Prephenate -> 3-(4-hydroxyphenyl)pyruvate + CO2 + NADPH  (cytosol)
   Genes: Streptococcus_salivarius_57_I__.RAST.CDS.1385

Genes: 1046629.4.1336_15.peg, Streptococcus_salivarius_57_I__.RAST.CDS.1385, 1046629.4.1162_20.peg, 1046629.4.1900_18.peg, 1046629.4.518_21.peg, 1046629.4.834_21.peg